One subsystem of AGORA2 Lactobacillus paracasei T71499, a genome-scale metabolic model of Lactobacillus paracasei T71499, version 2.01: 18 reactions and 4 genes.
Reactions are grouped by the subsystem they have in other AGORA2 strains.

1. Hydrolysis of L-alanyl-L-aspartate, EC 3.4.11.23
   L-alanyl-L-aspartate + H2O ⇌ L-alanine + L-aspartate  (cytoplasm)
   Genes: LCAT71499_RS08580 or LCAT71499_RS05835 or LCAT71499_RS12330 or WP_003581411.1

2. Hydrolysis of L-alanyl-L-glutamine, EC 3.4.11.23
   L-alanyl-L-glutamine + H2O ⇌ L-alanine + L-glutamine  (cytoplasm)
   Genes: LCAT71499_RS08580 or LCAT71499_RS05835 or LCAT71499_RS12330 or WP_003581411.1

3. Hydrolysis of L-alanyl-L-glutamate, EC 3.4.11.23
   L-alanyl-L-glutamate + H2O ⇌ L-alanine + L-glutamate  (cytoplasm)
   Genes: LCAT71499_RS08580 or LCAT71499_RS05835 or LCAT71499_RS12330 or WP_003581411.1

4. Hydrolysis of L-alanylglycine, EC 3.4.11.23
   L-alanylglycine + H2O ⇌ L-alanine + Glycine  (cytoplasm)
   Genes: LCAT71499_RS08580 or LCAT71499_RS12330 or LCAT71499_RS05835 or WP_003581411.1

5. Hydrolysis of L-alanyl-L-histidine, EC 3.4.11.23
   L-alanyl-L-histidine + H2O ⇌ L-alanine + L-histidine  (cytoplasm)
   Genes: LCAT71499_RS08580 or LCAT71499_RS12330 or LCAT71499_RS05835 or WP_003581411.1

6. Hydrolysis of L-alanyl-L-leucine, EC 3.4.11.23
   L-alanyl-L-leucine + H2O ⇌ L-alanine + L-leucine  (cytoplasm)
   Genes: LCAT71499_RS08580 or LCAT71499_RS05835 or LCAT71499_RS12330 or WP_003581411.1

7. Hydrolysis of L-alanyl-L-threonine, EC 3.4.11.23
   L-alanyl-L-threonine + H2O ⇌ L-alanine + L-threonine  (cytoplasm)
   Genes: LCAT71499_RS08580 or LCAT71499_RS05835 or LCAT71499_RS12330 or WP_003581411.1

8. Hydrolysis of L-methionyl-L-alanine, EC 3.4.11.23
   H2O + L-methionyl-L-alanine ⇌ L-alanine + L-methionine  (cytoplasm)
   Genes: LCAT71499_RS08580 or LCAT71499_RS05835 or LCAT71499_RS12330 or WP_003581411.1

9. Hydrolysis of Glycyl-L-methionine, EC 3.4.11.23
   Glycyl-L-methionine + H2O ⇌ Glycine + L-methionine  (cytoplasm)
   Genes: LCAT71499_RS08580 or LCAT71499_RS05835 or LCAT71499_RS12330 or WP_003581411.1

10. Hydrolysis of Glycyl-L-asparagine, EC 3.4.11.23
   Glycyl-L-asparagine + H2O ⇌ L-asparagine + Glycine  (cytoplasm)
   Genes: LCAT71499_RS08580 or LCAT71499_RS05835 or LCAT71499_RS12330 or WP_003581411.1

11. Hydrolysis of Glycyl-L-aspartate, EC 3.4.11.23
   Glycyl-L-aspartate + H2O ⇌ L-aspartate + Glycine  (cytoplasm)
   Genes: LCAT71499_RS08580 or LCAT71499_RS12330 or LCAT71499_RS05835 or WP_003581411.1

12. Hydrolysis of Glycyl-L-glutamine, EC 3.4.11.23
   Glycyl-L-glutamine + H2O ⇌ L-glutamine + Glycine  (cytoplasm)
   Genes: LCAT71499_RS08580 or LCAT71499_RS12330 or LCAT71499_RS05835 or WP_003581411.1

13. Hydrolysis of Glycyl-L-glutamate, EC 3.4.11.23
   Glycyl-L-glutamate + H2O ⇌ L-glutamate + Glycine  (cytoplasm)
   Genes: LCAT71499_RS08580 or LCAT71499_RS05835 or LCAT71499_RS12330 or WP_003581411.1

14. Hydrolysis of Glycylleucine, EC 3.4.11.2
   Glycylleucine + H2O ⇌ Glycine + L-leucine  (cytoplasm)
   Genes: LCAT71499_RS08580 or LCAT71499_RS05835 or LCAT71499_RS12330 or WP_003581411.1

15. Hydrolysis of Glycylphenylalanine, EC 3.4.11.2
   Glycylphenylalanine + H2O ⇌ Glycine + L-phenylalanine  (cytoplasm)
   Genes: LCAT71499_RS08580 or LCAT71499_RS12330 or LCAT71499_RS05835 or WP_003581411.1

16. Hydrolysis of Prolylglycine, EC 3.4.13.18
   Glycylproline + H2O ⇌ Glycine + L-proline  (cytoplasm)
   Genes: LCAT71499_RS08580 or LCAT71499_RS12330 or LCAT71499_RS05835 or WP_003581411.1

17. Hydrolysis of Glycyl-L-tyrosine, EC 3.4.11.23
   Glycyl-L-tyrosine + H2O ⇌ Glycine + L-tyrosine  (cytoplasm)
   Genes: LCAT71499_RS08580 or LCAT71499_RS12330 or LCAT71499_RS05835 or WP_003581411.1

18. Gly-Cys aminopeptidase
   Gly-Cys + H2O → L-cysteine + Glycine  (cytoplasm)
   Genes: LCAT71499_RS08580 or LCAT71499_RS05835 or LCAT71499_RS12330 or WP_003581411.1

Subsystem: Peptide metabolism